Biosynthesis of cofactors - Streptomyces rutgersensis (part 2 of 2)
KEGG pathway srug01240
Organism: Streptomyces rutgersensis (Prokaryotes > Bacteria > Actinomycetota > Streptomyces)
Genes are placed on KEGG's reference pathway by orthology. The organism may not use every step.

Riboflavin biosynthesis, plants and bacteria, GTP => riboflavin/FMN/FAD (module M00125, partly present):
9) FMN => FAD. ATP + FMN <=> Diphosphate + FAD (R00161, EC 2.7.7.2). Catalysed by riboflavin kinase / FMN adenylyltransferase: F0345_22290.

Thiamine biosynthesis, prokaryotes, AIR (+ DXP/glycine) => TMP/TPP (module M00895, partly present):
1) Sulfur-carrier protein => Adenylyl-[sulfur-carrier protein]. Reaction R07459. No gene is listed for this step.
2) Adenylyl-[sulfur-carrier protein] => Thiocarboxy-[sulfur-carrier protein]. [Enzyme]-S-sulfanylcysteine + Adenylyl-[sulfur-carrier protein] + Reduced acceptor <=> AMP + Thiocarboxy-[sulfur-carrier protein] + [Enzyme]-cysteine + Acceptor (R07461, EC 2.8.1.4). Catalysed by tRNA uracil 4-sulfurtransferase: thiI (F0345_16145).
3) New starting compound: Glycine => Iminoglycine. Glycine + Oxygen <=> Iminoglycine + Hydrogen peroxide (R07463, EC 1.4.3.19). Catalysed by glycine oxidase: thiO (F0345_06240).
4) 1-Deoxy-D-xylulose 5-phosphate + Iminoglycine + Thiocarboxy-[sulfur-carrier protein] => 2-[(2R,5Z)-2-Carboxy-4-methylthiazol-5(2H)-ylidene]ethyl phosphate. 1-Deoxy-D-xylulose 5-phosphate + Iminoglycine + Thiocarboxy-[sulfur-carrier protein] <=> 2-[(2R,5Z)-2-Carboxy-4-methylthiazol-5(2H)-ylidene]ethyl phosphate + Sulfur-carrier protein + 2 H2O (R10247, EC 2.8.1.10). Catalysed by thiazole synthase: F0345_06250.
5) 2-[(2R,5Z)-2-Carboxy-4-methylthiazol-5(2H)-ylidene]ethyl phosphate => 2-(2-Carboxy-4-methylthiazol-5-yl)ethyl phosphate. Reaction R09977. No gene is listed for this step.
6) New starting compound: Aminoimidazole ribotide => 4-Amino-2-methyl-5-(phosphooxymethyl)pyrimidine. Aminoimidazole ribotide + S-Adenosyl-L-methionine <=> 4-Amino-2-methyl-5-(phosphooxymethyl)pyrimidine + 5'-Deoxyadenosine + L-Methionine + Formate + CO (R03472, EC 4.1.99.17). Catalysed by phosphomethylpyrimidine synthase: thiC (F0345_14385).
7) 4-Amino-2-methyl-5-(phosphooxymethyl)pyrimidine => 4-Amino-5-hydroxymethyl-2-methylpyrimidine diphosphate. ATP + 4-Amino-2-methyl-5-(phosphooxymethyl)pyrimidine <=> ADP + 4-Amino-5-hydroxymethyl-2-methylpyrimidine diphosphate (R04509, EC 2.7.4.7). Catalysed by hydroxymethylpyrimidine/phosphomethylpyrimidine kinase: thiD (F0345_21785).
8) 4-Amino-5-hydroxymethyl-2-methylpyrimidine diphosphate + 2-(2-Carboxy-4-methylthiazol-5-yl)ethyl phosphate => Thiamin monophosphate. 4-Amino-5-hydroxymethyl-2-methylpyrimidine diphosphate + 2-(2-Carboxy-4-methylthiazol-5-yl)ethyl phosphate <=> Thiamin monophosphate + Diphosphate + CO2 (R10712, EC 2.5.1.3). Catalysed by thiamine-phosphate pyrophosphorylase: F0345_06225.
9) Thiamin monophosphate => Thiamin diphosphate. ATP + Thiamin monophosphate <=> ADP + Thiamin diphosphate (R00617, EC 2.7.4.16). Catalysed by thiamine-monophosphate kinase: F0345_21780.

De novo pyrimidine biosynthesis, glutamine (+ PRPP) => UMP (module M00051, partly present):
1) L-Glutamine => Carbamoyl phosphate. 2 ATP + L-Glutamine + HCO3- + H2O <=> 2 ADP + Orthophosphate + L-Glutamate + Carbamoyl phosphate (R00575, EC 6.3.5.5). Catalysed by carbamoyl-phosphate synthase large subunit: carB (F0345_03440); carbamoyl-phosphate synthase small subunit: carA (F0345_03445).
2) Carbamoyl phosphate => N-Carbamoyl-L-aspartate. Carbamoyl phosphate + L-Aspartate <=> Orthophosphate + N-Carbamoyl-L-aspartate (R01397, EC 2.1.3.2). Catalysed by aspartate carbamoyltransferase catalytic subunit: F0345_03460.
3) N-Carbamoyl-L-aspartate => (S)-Dihydroorotate. (S)-Dihydroorotate + H2O <=> N-Carbamoyl-L-aspartate (R01993, EC 3.5.2.3). Catalysed by dihydroorotase: F0345_03455.
4) (S)-Dihydroorotate => Orotate. (S)-Dihydroorotate + Quinone <=> Orotate + Hydroquinone (R01868, EC 1.3.5.2). Catalysed by dihydroorotate dehydrogenase: F0345_03435.
5) Orotate + 5-Phospho-alpha-D-ribose 1-diphosphate => Orotidine 5'-phosphate. Orotidine 5'-phosphate + Diphosphate <=> Orotate + 5-Phospho-alpha-D-ribose 1-diphosphate (R01870, EC 2.4.2.10). Catalysed by orotate phosphoribosyltransferase: F0345_13300.
6) Orotidine 5'-phosphate => UMP. Orotidine 5'-phosphate <=> UMP + CO2 (R00965, EC 4.1.1.23). Catalysed by orotidine-5'-phosphate decarboxylase: pyrF (F0345_03430).

NAD biosynthesis, tryptophan => quinolinate => NAD (module M00912, partly present):
1) L-Tryptophan => L-Formylkynurenine. L-Tryptophan + Oxygen <=> L-Formylkynurenine (R00678, EC 1.13.11.11). Catalysed by tryptophan 2,3-dioxygenase: F0345_01270, F0345_13275.
2) L-Formylkynurenine => L-Kynurenine. Reaction R01959. No gene is listed for this step.
3) L-Kynurenine => 3-Hydroxy-L-kynurenine. Reaction R01960. No gene is listed for this step.
4) 3-Hydroxy-L-kynurenine => 3-Hydroxyanthranilate. 3-Hydroxy-L-kynurenine + H2O <=> 3-Hydroxyanthranilate + L-Alanine (R02668, EC 3.7.1.3). Catalysed by kynureninase: kynU (F0345_13270).
5) 3-Hydroxyanthranilate => 2-Amino-3-carboxymuconate semialdehyde. Reaction R02665. No gene is listed for this step.
6) 2-Amino-3-carboxymuconate semialdehyde => Quinolinate. Quinolinate + H2O <=> 2-Amino-3-carboxymuconate semialdehyde (R04293). Non-enzymatic.
7) Quinolinate => Nicotinate D-ribonucleotide. Reaction R03348 (F0345_11915), as in step 3 of module M00115.
8) Nicotinate D-ribonucleotide => Deamino-NAD+. Reaction R03005 (F0345_08135), as in step 4 of module M00115.
9) Deamino-NAD+ => NAD+. Reaction R00257 (F0345_06935), as in step 5 of module M00115.

Molybdenum cofactor biosynthesis, GTP => molybdenum cofactor (module M00880, partly present):
1) GTP => (8S)-3',8-Cyclo-7,8-dihydroguanosine 5'-triphosphate. GTP + S-Adenosyl-L-methionine + Reduced acceptor <=> (8S)-3',8-Cyclo-7,8-dihydroguanosine 5'-triphosphate + 5'-Deoxyadenosine + L-Methionine + Acceptor (R09394, EC 4.1.99.22). Catalysed by GTP 3',8-cyclase: moaA (F0345_05140).
2) (8S)-3',8-Cyclo-7,8-dihydroguanosine 5'-triphosphate => Precursor Z. (8S)-3',8-Cyclo-7,8-dihydroguanosine 5'-triphosphate + H2O <=> Precursor Z + Diphosphate (R11372, EC 4.6.1.17). Catalysed by cyclic pyranopterin monophosphate synthase: moaC (F0345_17570).
3) Precursor Z => Molybdopterin. Precursor Z + 2 Thiocarboxy-[sulfur-carrier protein] <=> Molybdopterin + 2 Sulfur-carrier protein (R09395, EC 2.8.1.12). Catalysed by molybdopterin synthase catalytic subunit: F0345_20080.
4) Molybdopterin => Adenylated molybdopterin. Reaction R09726. No gene is listed for this step.
5) Adenylated molybdopterin => Molybdoenzyme molybdenum cofactor. Adenylated molybdopterin + Molybdate <=> Molybdoenzyme molybdenum cofactor + AMP + H2O (R09735, EC 2.10.1.1). Catalysed by molybdopterin molybdotransferase: F0345_13885, F0345_17565.

C1-unit interconversion, prokaryotes (module M00140, partly present):
1) Tetrahydrofolate => 5,10-Methylenetetrahydrofolate. 5,10-Methylenetetrahydrofolate + Glycine + H2O <=> Tetrahydrofolate + L-Serine (R00945, EC 2.1.2.1). Catalysed by glycine hydroxymethyltransferase: F0345_21285.
2) 5,10-Methylenetetrahydrofolate <=> 5,10-Methenyltetrahydrofolate. 5,10-Methylenetetrahydrofolate + NADP+ <=> 5,10-Methenyltetrahydrofolate + NADPH (R01220, EC 1.5.1.5). Catalysed by methylenetetrahydrofolate dehydrogenase (NADP+) / methenyltetrahydrofolate cyclohydrolase: F0345_10175.
3) 5,10-Methenyltetrahydrofolate <=> 10-Formyltetrahydrofolate. 5,10-Methenyltetrahydrofolate + H2O <=> 10-Formyltetrahydrofolate + H+ (R01655, EC 3.5.4.9). Catalysed by methylenetetrahydrofolate dehydrogenase (NADP+) / methenyltetrahydrofolate cyclohydrolase: F0345_10175.
4) 10-Formyltetrahydrofolate => Tetrahydrofolate. Reaction R00943. No gene is listed for this step.

Further reactions:
- Cobalt-sirohydrochlorin => Cobalt-factor III. Cobalt-sirohydrochlorin + S-Adenosyl-L-methionine <=> Cobalt-factor III + S-Adenosyl-L-homocysteine (R05808, EC 2.1.1.151). Catalysed by precorrin-2 C20-methyltransferase / precorrin-3B C17-methyltransferase: F0345_06735.
- Cobalt-precorrin 4 => Cobalt-precorrin 5A. Cobalt-precorrin 4 + S-Adenosyl-L-methionine <=> Cobalt-precorrin 5A + S-Adenosyl-L-homocysteine (R05810, EC 2.1.1.271). Catalysed by precorrin-4/cobalt-precorrin-4 C11-methyltransferase: cobM.
- Cobalt-precorrin 6 => Cobalt-dihydro-precorrin 6. Cobalt-precorrin 6 + NADH + H+ <=> Cobalt-dihydro-precorrin 6 + NAD+ (R05812, EC 1.3.1.106). Catalysed by precorrin-6A/cobalt-precorrin-6A reductase: F0345_06730.
- Cobalt-dihydro-precorrin 6 => Cobalt-precorrin 7. Cobalt-dihydro-precorrin 6 + S-Adenosyl-L-methionine <=> Cobalt-precorrin 7 + S-Adenosyl-L-homocysteine + CO2 (R07774, EC 2.1.1.196). Catalysed by precorrin-6B C5,15-methyltransferase / cobalt-precorrin-6B C5,C15-methyltransferase: cbiE.
- Cobalt-precorrin 7 => Cobalt-precorrin 8. Cobalt-precorrin 7 + S-Adenosyl-L-methionine <=> Cobalt-precorrin 8 + S-Adenosyl-L-homocysteine (R07775, EC 2.1.1.289). Catalysed by precorrin-6B C5,15-methyltransferase / cobalt-precorrin-6B C5,C15-methyltransferase: cbiE.
- Cobalt-precorrin 8 <=> Cobyrinate (R05814, EC 5.4.99.60). Catalysed by precorrin-8X/cobalt-precorrin-8 methylmutase: F0345_06740.
- Cobyrinate => Cob(II)yrinate a,c diamide. Cobyrinate + 2 L-Glutamine + 2 ATP + 2 H2O <=> Cob(II)yrinate a,c diamide + 2 L-Glutamate + 2 ADP + 2 Orthophosphate (R05815, EC 6.3.5.11). Catalysed by cobyrinic acid a,c-diamide synthase: F0345_05295.
- Malonyl-[acp] methyl ester => 3-Ketoglutaryl-[acp] methyl ester. Malonyl-[acp] methyl ester + Malonyl-[acyl-carrier protein] <=> 3-Ketoglutaryl-[acp] methyl ester + CO2 + Acyl-carrier protein (R10115, EC 2.3.1.179). Catalysed by 3-oxoacyl-[acyl-carrier-protein] synthase II: F0345_07490.
- 3-Ketoglutaryl-[acp] methyl ester => 3-Hydroxyglutaryl-[acp] methyl ester. 3-Ketoglutaryl-[acp] methyl ester + NADPH + H+ <=> 3-Hydroxyglutaryl-[acp] methyl ester + NADP+ (R10116, EC 1.1.1.100). Catalysed by 3-oxoacyl-[acyl-carrier protein] reductase: F0345_02685, F0345_02860, fabG (F0345_05115), F0345_05190, F0345_11430.
- Glutaryl-[acp] methyl ester => 3-Ketopimeloyl-[acp] methyl ester. Glutaryl-[acp] methyl ester + Malonyl-[acyl-carrier protein] <=> 3-Ketopimeloyl-[acp] methyl ester + CO2 + Acyl-carrier protein (R10119, EC 2.3.1.179). Catalysed by 3-oxoacyl-[acyl-carrier-protein] synthase II: F0345_07490.
- 3-Ketopimeloyl-[acp] methyl ester => 3-Hydroxypimeloyl-[acp] methyl ester. 3-Ketopimeloyl-[acp] methyl ester + NADPH + H+ <=> 3-Hydroxypimeloyl-[acp] methyl ester + NADP+ (R10120, EC 1.1.1.100). Catalysed by 3-oxoacyl-[acyl-carrier protein] reductase: F0345_02685, F0345_02860, fabG, F0345_05190, F0345_11430.
- Demethylmenaquinol => Menaquinol. Demethylmenaquinol + S-Adenosyl-L-methionine <=> Menaquinol + S-Adenosyl-L-homocysteine (R09736, EC 2.1.1.163). Catalysed by demethylmenaquinone methyltransferase / 2-methoxy-6-polyprenyl-1,4-benzoquinol methylase: F0345_11245.
- 4-Hydroxybenzoate + all-trans-Polyprenyl diphosphate => 4-Hydroxy-3-polyprenylbenzoate. all-trans-Polyprenyl diphosphate + 4-Hydroxybenzoate <=> 4-Hydroxy-3-polyprenylbenzoate + Diphosphate (R05000, EC 2.5.1.39). Catalysed by 4-hydroxybenzoate polyprenyltransferase: F0345_11495.
- 4-Hydroxy-3-polyprenylbenzoate => 2-Polyprenylphenol. 2-Polyprenylphenol + CO2 <=> 4-Hydroxy-3-polyprenylbenzoate (R04985, EC 4.1.1.98). Catalysed by 4-hydroxy-3-polyprenylbenzoate decarboxylase: F0345_11500; flavin prenyltransferase: F0345_11490.
- 2-Methoxy-6-all-trans-polyprenyl-1,4-benzoquinol => 5-Methoxy-2-methyl-3-(all-trans-polyprenyl)benzene-1,4-diol. S-Adenosyl-L-methionine + 2-Methoxy-6-all-trans-polyprenyl-1,4-benzoquinol <=> S-Adenosyl-L-homocysteine + 5-Methoxy-2-methyl-3-(all-trans-polyprenyl)benzene-1,4-diol (R09737, EC 2.1.1.201). Catalysed by demethylmenaquinone methyltransferase / 2-methoxy-6-polyprenyl-1,4-benzoquinol methylase: F0345_11245.
- D-Fructose 6-phosphate => D-Mannose 6-phosphate. D-Mannose 6-phosphate <=> D-Fructose 6-phosphate (R00772, EC 5.3.1.8). Catalysed by mannose-6-phosphate isomerase: manA (F0345_18685).
- D-Mannose 1-phosphate => GDP-mannose. GTP + D-Mannose 1-phosphate <=> Diphosphate + GDP-mannose (R00885, EC 2.7.7.13). Catalysed by mannose-1-phosphate guanylyltransferase: F0345_18610.
- 7,8-Dihydroneopterin => 6-(Hydroxymethyl)-7,8-dihydropterin. 7,8-Dihydroneopterin <=> Glycolaldehyde + 6-(Hydroxymethyl)-7,8-dihydropterin (R03504, EC 4.1.2.25). Catalysed by 7,8-dihydroneopterin aldolase/epimerase/oxygenase: folB (F0345_12100).
- 6-(Hydroxymethyl)-7,8-dihydropterin => Dihydropteroate. 6-(Hydroxymethyl)-7,8-dihydropterin + 4-Aminobenzoate <=> Dihydropteroate + H2O (R03066, EC 2.5.1.15). Catalysed by dihydropteroate synthase: folP (F0345_12090), folP (F0345_19770).
- 6-Hydroxymethyl-7,8-dihydropterin diphosphate => Dihydropteroate. 6-Hydroxymethyl-7,8-dihydropterin diphosphate + 4-Aminobenzoate <=> Diphosphate + Dihydropteroate (R03067, EC 2.5.1.15). Catalysed by dihydropteroate synthase: folP.
- Dihydropteroate => Dihydrofolate. ATP + Dihydropteroate + L-Glutamate <=> ADP + Orthophosphate + Dihydrofolate (R02237, EC 6.3.2.12, 6.3.2.17). Catalysed by dihydrofolate synthase / folylpolyglutamate synthase: F0345_08255.
- D-Glucose 1-phosphate => UDP-glucose. UTP + D-Glucose 1-phosphate <=> Diphosphate + UDP-glucose (R00289, EC 2.7.7.9). Catalysed by UTP--glucose-1-phosphate uridylyltransferase: galU (F0345_17560).
- UDP-glucose => UDP-glucuronate. UDP-glucose + H2O + 2 NAD+ <=> UDP-glucuronate + 2 NADH + 2 H+ (R00286, EC 1.1.1.22). Catalysed by UDPglucose 6-dehydrogenase: F0345_18550.
- 2-Oxo-3-hydroxy-4-phosphobutanoate <=> O-Phospho-4-hydroxy-L-threonine. O-Phospho-4-hydroxy-L-threonine + 2-Oxoglutarate <=> 2-Oxo-3-hydroxy-4-phosphobutanoate + L-Glutamate (R05085, EC 2.6.1.52). Catalysed by phosphoserine aminotransferase: serC (F0345_16795).
- Pyridoxine phosphate => Pyridoxal phosphate. Pyridoxine phosphate + Oxygen <=> Hydrogen peroxide + Pyridoxal phosphate (R00278, EC 1.4.3.5). Catalysed by pyridoxamine 5'-phosphate oxidase: pdxH (F0345_16915), F0345_17025.
- (2S)-2-Phospholactate => (2S)-Lactyl-2-diphospho-5'-guanosine. (2S)-2-Phospholactate + GTP <=> (2S)-Lactyl-2-diphospho-5'-guanosine + Diphosphate (R09397, EC 2.7.7.68). Catalysed by 2-phospho-L-lactate/phosphoenolpyruvate guanylyltransferase: cofC (F0345_21750).
- (2S)-Lactyl-2-diphospho-5'-guanosine + 7,8-Didemethyl-8-hydroxy-5-deazariboflavin => Coenzyme F420-0. 7,8-Didemethyl-8-hydroxy-5-deazariboflavin + (2S)-Lactyl-2-diphospho-5'-guanosine <=> Coenzyme F420-0 + GMP (R09398, EC 2.7.8.28). Catalysed by LPPG:FO 2-phospho-L-lactate transferase: F0345_18625.
- 3-Aminopropanal => beta-Alanine. 3-Aminopropanal + NAD+ + H2O <=> beta-Alanine + NADH + H+ (R00904, EC 1.2.1.3). Catalysed by aldehyde dehydrogenase (NAD+): F0345_09695, F0345_12180.
- 8-Amino-7-(carboxyamino)nonanoate => Dethiobiotin. 8-Amino-7-(carboxyamino)nonanoate + ATP <=> Dethiobiotin + ADP + Orthophosphate (R12934, EC 6.3.3.3). Catalysed by dethiobiotin synthetase: bioD.
- L-Glutamate => gamma-L-Glutamyl-L-cysteine. ATP + L-Glutamate + L-Cysteine <=> ADP + Orthophosphate + gamma-L-Glutamyl-L-cysteine (R00894, EC 6.3.2.2). Catalysed by glutamate---cysteine ligase: egtA (F0345_02135).
- D-Ribose 5-phosphate + D-Glyceraldehyde 3-phosphate + L-Glutamine => Pyridoxal phosphate. D-Ribose 5-phosphate + D-Glyceraldehyde 3-phosphate + L-Glutamine <=> Pyridoxal phosphate + L-Glutamate + 3 H2O + Orthophosphate (R10089, EC 4.3.3.6). Catalysed by pyridoxal 5'-phosphate synthase pdxS subunit: pdxS (F0345_03630); pyridoxal 5'-phosphate synthase pdxT subunit: pdxT (F0345_03625).
- 7,8-Dihydroneopterin 3'-triphosphate => 7,8-Dihydroneopterin. 7,8-Dihydroneopterin 3'-triphosphate + 3 H2O <=> 7,8-Dihydroneopterin + 3 Orthophosphate (R04620, EC 3.1.3.1). Catalysed by alkaline phosphatase D: F0345_02660, F0345_06040, F0345_23455.
- Chorismate => 4-Amino-4-deoxychorismate. Chorismate + L-Glutamine <=> 4-Amino-4-deoxychorismate + L-Glutamate (R01716, EC 2.6.1.85). Catalysed by para-aminobenzoate synthetase component II: F0345_14005; para-aminobenzoate synthetase component I: F0345_03735; para-aminobenzoate synthetase: pabB (F0345_01365).
- Phylloquinone => Phylloquinol. Phylloquinone + NADH + H+ <=> Phylloquinol + NAD+ (R03816, EC 1.6.5.2). Catalysed by NAD(P)H dehydrogenase (quinone): F0345_12590; NAD(P)H dehydrogenase (quinone): wrbA (F0345_12165).
- Heme => Heme O. Heme + H2O + trans,trans-Farnesyl diphosphate <=> Heme O + Diphosphate (R07411, EC 2.5.1.141). Catalysed by heme o synthase: F0345_05460.
- Heme O => Heme A. Heme O + H2O + 2 Acceptor <=> Heme A + 2 Reduced acceptor (R07412, EC 1.17.99.9). Catalysed by heme a synthase: F0345_05450.
- GTP => 7,8-Dihydroneopterin 3'-triphosphate. GTP + H2O <=> 7,8-Dihydroneopterin 3'-triphosphate + Formate (R00424, EC 3.5.4.16). Catalysed by GTP cyclohydrolase IA: folE (F0345_12115).
- 4-Methyl-5-(2-phosphooxyethyl)thiazole + 4-Amino-5-hydroxymethyl-2-methylpyrimidine diphosphate => Thiamin monophosphate. 4-Amino-5-hydroxymethyl-2-methylpyrimidine diphosphate + 4-Methyl-5-(2-phosphooxyethyl)thiazole <=> Diphosphate + Thiamin monophosphate (R03223, EC 2.5.1.3). Catalysed by thiamine-phosphate pyrophosphorylase: F0345_06225.
- Menaquinone => Menaquinol. Menaquinone + H+ + NADH <=> Menaquinol + NAD+ (R02964, EC 1.6.5.2). Catalysed by NAD(P)H dehydrogenase (quinone): F0345_12590; NAD(P)H dehydrogenase (quinone): wrbA.
- NAD+ => NADP+. ATP + NAD+ <=> ADP + NADP+ (R00104, EC 2.7.1.23). Catalysed by NAD+ kinase: F0345_04950.
- Tetrahydrofolate <=> THF-L-glutamate. ATP + Tetrahydrofolate + L-Glutamate <=> ADP + Orthophosphate + THF-L-glutamate (R00942, EC 6.3.2.17). Catalysed by dihydrofolate synthase / folylpolyglutamate synthase: F0345_08255.
- 4-Amino-5-hydroxymethyl-2-methylpyrimidine => 4-Amino-2-methyl-5-(phosphooxymethyl)pyrimidine. ATP + 4-Amino-5-hydroxymethyl-2-methylpyrimidine <=> ADP + 4-Amino-2-methyl-5-(phosphooxymethyl)pyrimidine (R03471, EC 2.7.1.49). Catalysed by hydroxymethylpyrimidine/phosphomethylpyrimidine kinase: thiD.
- Enzyme N6-(dihydrolipoyl)lysine <=> Enzyme N6-(lipoyl)lysine. Enzyme N6-(dihydrolipoyl)lysine + NAD+ <=> Enzyme N6-(lipoyl)lysine + NADH + H+ (R07618, EC 1.8.1.4). Catalysed by dihydrolipoyl dehydrogenase: lpdA (F0345_06575), lpdA (F0345_24305).
- L-Methionine => S-Adenosyl-L-methionine. Orthophosphate + Diphosphate + S-Adenosyl-L-methionine <=> ATP + L-Methionine + H2O (R00177, EC 2.5.1.6). Catalysed by S-adenosylmethionine synthetase: F0345_03405.
- Nicotinamide => Nicotinate. Nicotinamide + H2O <=> Nicotinate + Ammonia (R01268, EC 3.5.1.19). Catalysed by nicotinamidase/pyrazinamidase: F0345_19190.
- Nicotinate => Nicotinate D-ribonucleotide. Nicotinate D-ribonucleotide + Diphosphate + ADP + Orthophosphate <=> Nicotinate + 5-Phospho-alpha-D-ribose 1-diphosphate + ATP + H2O + H+ (R01724, EC 6.3.4.21). Catalysed by nicotinate phosphoribosyltransferase: F0345_19195.
- Cob(I)alamin => Cobamide coenzyme. ATP + Cob(I)alamin <=> Triphosphate + Cobamide coenzyme (R01492, EC 2.5.1.17). Catalysed by cob(I)alamin adenosyltransferase: F0345_20810; cob(I)alamin adenosyltransferase: cobO.
- 3-(4-Hydroxyphenyl)pyruvate => Homogentisate. 3-(4-Hydroxyphenyl)pyruvate + Oxygen <=> Homogentisate + CO2 (R02521, EC 1.13.11.27). Catalysed by 4-hydroxyphenylpyruvate dioxygenase: hppD (F0345_19150).
- L-Cysteine => [Enzyme]-S-sulfanylcysteine. [Enzyme]-cysteine + L-Cysteine <=> [Enzyme]-S-sulfanylcysteine + L-Alanine (R07460, EC 2.8.1.7). Catalysed by cysteine desulfurase: F0345_06470, F0345_21355.
- Octanoic acid => [Lipoyl-carrier protein E2]-N6-octanoyl-L-lysine. ATP + Octanoic acid + Lipoyl-carrier protein E2 <=> [Lipoyl-carrier protein E2]-N6-octanoyl-L-lysine + AMP + Diphosphate (R12429, EC 6.3.1.20). Catalysed by lipoate---protein ligase: F0345_24995.
- THF-polyglutamate <=> THF-polyglutamate. ATP + THF-polyglutamate(n) + L-Glutamate <=> ADP + Orthophosphate + THF-polyglutamate(n+1) (R04241, EC 6.3.2.17). Catalysed by dihydrofolate synthase / folylpolyglutamate synthase: F0345_08255.

Other genes on the map:
- folK (F0345_12105): 2-amino-4-hydroxy-6-hydroxymethyldihydropteridine diphosphokinase [K00950; EC 2.7.6.3]

Modules complete in this genome:
- Adenine ribonucleotide biosynthesis, IMP => ADP,ATP (M00049)
- Pyrimidine ribonucleotide biosynthesis, UMP => UDP/UTP,CDP/CTP (M00052)
- NAD biosynthesis, aspartate => quinolinate => NAD (M00115)
- Pantothenate biosynthesis, valine/L-aspartate => pantothenate (M00119)
- Coenzyme A biosynthesis, pantothenate => CoA (M00120)
- Cobalamin biosynthesis, cobyrinate a,c-diamide => cobalamin (M00122)
- Biotin biosynthesis, pimeloyl-ACP/CoA => biotin (M00123)
- Siroheme biosynthesis, glutamyl-tRNA => siroheme (M00846)
- Lipoic acid biosynthesis, plants and bacteria, octanoyl-ACP => dihydrolipoyl-E2/H (M00881)
- Heme biosynthesis, bacteria, glutamyl-tRNA => coproporphyrin III => heme (M00926)
- Pyridoxal phosphate biosynthesis, R5P + glyceraldehyde-3P + glutamine => pyridoxal-P (M00916)
- Menaquinone biosynthesis, futalosine pathway (M00930)
